Pseudomonas putida KT2440 merged with RP_model_1_4 (brsynth/rptools): metacyc:glycolysis IV (plant cytosol)
Organism: Pseudomonas putida KT2440
6 reactions and 7 genes.

- 3-phospho-D-glycerate ⇌ 2-phospho-D-glycerate in the cytoplasm. R435A649E (EC 5.4.2.1, 5.4.2.11, 5.4.2.12), encoded by GPMI_PSEPK. Rhea 15901, 15902; KEGG R01518; MetaNetX MNXR102547.
- 2-phospho-D-glycerate ⇌ H2O + phosphoenolpyruvate in the cytoplasm. RD3DAA704 (EC 4.2.1.11), encoded by ENO_PSEPK. Rhea 10164, 10165; KEGG R00658; MetaNetX MNXR97932.
- H(+) + ADP + phosphoenolpyruvate → pyruvate + ATP in the cytoplasm. RC978DBA (EC 2.7.1.40), encoded by Q88EZ9_PSEPK or Q88N54_PSEPK. Rhea 18157, 18158; KEGG R00200; MetaNetX MNXR103371.
- 3-phospho-D-glycerate + ATP ⇌ 3-phospho-D-glyceroyl phosphate + ADP in the cytoplasm. RFDE90BF1 (EC 2.7.2.3), encoded by PGK_PSEPK. Rhea 14801, 14802; KEGG R01512; MetaNetX MNXR102538.
- H(+) + NADH + 3-phospho-D-glyceroyl phosphate ⇌ D-glyceraldehyde 3-phosphate + NAD(+) + phosphate in the cytoplasm. R95BAE1CE (EC 1.2.1.12, 1.2.1.59), encoded by Q88P44_PSEPK. Rhea 10300, 10301; KEGG R01061; MetaNetX MNXR100040.
- D-glyceraldehyde 3-phosphate ⇌ dihydroxyacetone phosphate in the cytoplasm. R9FED80B1 (EC 5.3.1.1), encoded by TPIS_PSEPK. Rhea 18585, 18586; KEGG R01015; MetaNetX MNXR104918.

Genes: GPMI_PSEPK, Q88P44_PSEPK, TPIS_PSEPK, Q88EZ9_PSEPK, Q88N54_PSEPK, ENO_PSEPK, PGK_PSEPK